One subsystem of AGORA2 Streptococcus agalactiae GB00588, a genome-scale metabolic model of Streptococcus agalactiae GB00588, version 2.01: 4 reactions and 4 genes.

reaction | equation | compartment | EC | gene rule | PMID
GTP Cyclohydrolase I | GTP + H2O => 7,8-dihydroneopterin 3-triphosphate(4-) + Formate + H+ | cytosol | 3.5.4.16 | 1154922.3.1107_1.peg | -
Tetrahydrobiopterin-4A-Carbinolamine Dehydratase | 4a-hydroxytetrahydrobiopterin => 6,7-dihydrobiopterin + H2O | cytosol | - | WP_000403399.1 | -
6, 7-Dihydropteridine Reductase | 6,7-dihydrobiopterin + H+ + NADH => NAD+ + 5,6,7,8-tetrahydrobiopterin | cytosol | 1.5.1.34 | SAG0331_RS120190 or SAG0331_RS113510 | -
NADPH:6, 7-Dihydropteridine Oxidoreductase Ec:1.5.1.34 | 6,7-dihydrobiopterin + H+ + NADPH => NADP+ + 5,6,7,8-tetrahydrobiopterin | cytosol | - | SAG0331_RS113510 or SAG0331_RS120190 | -

Genes: SAG0331_RS120190, SAG0331_RS113510, 1154922.3.1107_1.peg, WP_000403399.1

Subsystem: Tetrahydrobiopterin metabolism